One subsystem of Parabacteroides distasonis ATCC 8503 (maitevs/proyecto_redes), a genome-scale metabolic model of Parabacteroides distasonis ATCC 8503: 16 reactions and 18 genes.
The model file names no subsystems; reactions are grouped by the subsystem or pathway that their identifiers have in BiGG, VMH, KEGG or MetaCyc, so a group may be only a fragment of its pathway.

- L-glutamate + 5-Formiminotetrahydrofolate <-> 5,6,7,8-Tetrahydrofolate + N-formimino glutamate in the cytosol. Glutamate formiminotransferase (EC 2.1.2.5) @ Glutamate formyltransferase, encoded by 435591_18_peg_3720.
- ATP-energy + L-glutamate + 5,6,7,8-Tetrahydrofolate -> ADP + H+ + phosphate + Tetrahydrofolyl-[Glu](2) in the cytosol. TetrahydrofolateL-glutamate gamma-ligase (ADP-forming) (EC 6.3.2.17), encoded by 435591_13_740_11_19_peg.
- ATP-energy + 4 L-glutamate + 5,6,7,8-Tetrahydrofolate -> Pentaglutamyl folate (THF) + ADP + H+ + 3 H2O + phosphate in the cytosol. Folylpolyglutamate Synthetase, encoded by 435591_18_peg_712.
- ATP-energy + Formate + 5,6,7,8-Tetrahydrofolate -> 10-Formyltetrahydrofolate + ADP + phosphate in the cytosol. Formate-Tetrahydrofolate Ligase, encoded by 435591_18_peg_1040.
- 10-Formyltetrahydrofolate + ATP-energy + 4 L-glutamate -> 10-formyltetrahydrofolate-[Glu](5) + ADP + H+ + 3 H2O + phosphate in the cytosol. Folylpolyglutamate Synthetase (10Fthf), encoded by 435591_18_peg_764 and 435591_18_peg_764.
- H2O + 5,10-Methenyltetrahydrofolate <-> 10-Formyltetrahydrofolate + H+ in the cytosol. Methenyltetrahydrofolate Cyclohydrolase (EC 1.5.1.15, 3.5.4.9), encoded by (435591_18_peg_215 and 435591_18_peg_215) or 435591_18_peg_1040.
- NADP+ + 5-Methyltetrahydrofolate <-> H+ + NADPH + 5,10-Methylenetetrahydrofolate in the cytosol. Methylenetetrahydrofolate reductase NADPH2, encoded by 435591_18_peg_1818.
- 5,10-Methylenetetrahydrofolate + NADP+ <-> 5,10-Methenyltetrahydrofolate + NADPH in the cytosol. Methylenetetrahydrofolate Dehydrogenase (NADP) (EC 1.5.1.5), encoded by 435591_18_peg_215 and 435591_18_peg_215.
- 7,8-Dihydrofolate + NADP+ <-> Folate + NADPH in the cytosol. Dihydrofolate reductase, encoded by 435591_18_peg_3818.
- 5-formyltetrahydrofolate(2-) + ATP-energy -> ADP + 5,10-Methenyltetrahydrofolate + phosphate in the cytosol. 5-Formethyltetrahydrofolate Cyclo-Ligase (EC 6.3.3.2), encoded by 435591_18_peg_199.
- 2-Amino-4-hydroxy-6-hydroxymethyl-7,8-dihydropteridine + ATP-energy -> 2-Amino-4-hydroxy-6-hydroxymethyl-7,8-dihydropteridine diphosphate + AMP + H+ in the cytosol. 2-amino-4-hydroxy-6-hydroxymethyldihydropteridine diphosphokinase, encoded by 435591_13_1446_peg or 435591_13_2391_peg.
- 2-Amino-4-hydroxy-6-hydroxymethyl-7,8-dihydropteridine diphosphate + 4-Aminobenzoate -> Dihydropteroate + Diphosphate in the cytosol. Dihydropteroate synthase (EC 2.5.1.15), encoded by 435591_13_3327_peg.
- 7,8-dihydroneopterin 3-triphosphate(4-) + 3 H2O -> Dihydroneopterin + 2 H+ + 3 phosphate in the cytosol. Alkaline phosphatase (Dihydroneopterin) (EC 3.1.3.1), encoded by 435591_18_peg_3224 or 435591_18_peg_484 or 435591_18_peg_928 or 435591_18_peg_3226.
- Dihydroneopterin -> 6-hydroxymethyl dihydropterin + Glycolaldehyde in the cytosol. Dihydroneopterin aldolase, encoded by 435591_18_peg_5.
- Meso-2,6-Diaminoheptanedioate + H2O + NADP+ <-> H+ + L-2-Amino-6-oxopimelate + NADPH + Ammonium in the cytosol. Meso-diaminopimelate D-dehydrogenase, encoded by 435591_13_2005_peg.
- 5-Formiminotetrahydrofolate + 2 H+ -> 5,10-Methenyltetrahydrofolate + Ammonium in the cytosol. Formimidoyltransferase cyclodeaminase (EC 4.3.1.4), no gene assigned.

Genes: 435591_18_peg_3720, 435591_18_peg_1818, 435591_18_peg_3818, 435591_13_3327_peg, 435591_18_peg_764, 435591_13_740_11_19_peg, 435591_18_peg_199, 435591_13_1446_peg, 435591_13_2391_peg, 435591_18_peg_215, 435591_18_peg_1040, 435591_18_peg_5, 435591_18_peg_712, 435591_18_peg_3224, 435591_18_peg_484, 435591_18_peg_928, 435591_18_peg_3226, 435591_13_2005_peg

Subsystem: Folate Metabolism